KBase model GCF_000307165.1: Glycerolipid metabolism
Organism: Amphibacillus xylanus NBRC 15112
4 reactions and 6 genes.
The model file names no subsystems; reactions are grouped by the subsystem or pathway that their identifiers have in BiGG, VMH, KEGG or MetaCyc, so a group may be only a fragment of its pathway.

1. glycerol:NAD+ 2-oxidoreductase (rxn00762_c0), EC 1.1.1.6
   NAD + Glycerol <-> NADH + H+ + Glycerone  (cytosol)
   Genes: AXY_RS11835
   KEGG R01034

2. ATP:glycerol 3-phosphotransferase (rxn00615_c0), EC 2.7.1.30
   ATP + Glycerol <-> ADP + H+ + Glycerol-3-phosphate  (cytosol)
   Genes: AXY_RS09785
   KEGG R00847

3. Glycerol:NAD+ oxidoreductase (rxn00763_c0), EC 1.1.1.-, 1.1.1.1, 1.1.1.21
   NAD + Glycerol <-> NADH + H+ + D-Glyceraldehyde  (cytosol)
   Genes: AXY_RS03095 and AXY_RS07250 and AXY_RS01620
   KEGG R01036

4. D-Glyceraldehyde:NAD+ oxidoreductase (rxn01286_c0), EC 1.2.1.3
   H2O + NAD + D-Glyceraldehyde -> NADH + 2 H+ + Glycerate  (cytosol)
   Genes: AXY_RS01540
   KEGG R01752

Genes: AXY_RS11835, AXY_RS09785, AXY_RS03095, AXY_RS07250, AXY_RS01620, AXY_RS01540